A KEGG organism pathway
Organism: Arthrobacter sp. ERGS1:01 (Prokaryotes > Bacteria > Actinomycetota > Arthrobacter)
Genes are placed on KEGG's reference pathway by orthology. The organism may not use every step.

Interactions and regulation (reference wiring, genes placed by orthology):
- Orthophosphate is linked to AL755_06235 [phoR] (relation type not given).
- Orthophosphate is linked to AL755_02650 [senX3] (relation type not given).
- AL755_02650 [senX3] activates AL755_02655 [regX3] by phosphorylation.
- AL755_02655 [regX3] induces expression of AL755_01405 [ALP], AL755_00920 [pstS] and AL755_02650 [senX3].
- Potassium cation activates AL755_19130 [kdpD].
- AL755_19130 [kdpD] activates AL755_19125 [kdpE] by phosphorylation.
- AL755_19125 [kdpE] induces expression of AL755_19145 [kdpA], AL755_19140 [kdpB] and AL755_19135 [kdpC].
- AL755_20435 [desK]/AL755_06905 [desK] activates AL755_20440 [desR]/AL755_06910 [desR] by phosphorylation.
- AL755_10570 [liaR] induces expression of AL755_10570 [liaR].
- AL755_12755 [mprB] activates AL755_12750 [mprA] by phosphorylation.
- AL755_12750 [mprA] induces expression of AL755_01830 [pepD]/AL755_16595 [pepD].
- CO is linked to AL755_09355 [devS] (relation type not given).
- AL755_09355 [devS] activates AL755_09400 [devR] by phosphorylation.
- Nitric oxide is linked to AL755_09355 [devS] (relation type not given).
- AL755_16440 [mtrA] induces expression of AL755_21890 [dnaA].
- AL755_06815 [vanSAc] activates AL755_06820 [vanRAc] by phosphorylation.
- AL755_06820 [vanRAc] induces expression of AL755_15810 [vanJ] and AL755_18560 [vanY]/AL755_16885 [vanY]/AL755_06825 [vanY].

Genes:
- AL755_06235: hypothetical protein [K07636; EC 2.7.13.3]
- AL755_01405: alkaline phosphatase [K01077; EC 3.1.3.1]
- AL755_02650: histidine kinase [K07768; EC 2.7.13.3]
- AL755_02655: XRE family transcriptional regulator [K07776]
- AL755_00920: phosphate ABC transporter substrate-binding protein [K02040]
- AL755_00275: flagellin [K02406]
- AL755_00270: flagellar biosynthesis protein FliA [K02405]
- AL755_00355: flagellar motor protein MotA [K02556]
- AL755_19130: histidine kinase [K07646; EC 2.7.13.3]
- AL755_19125: Fis family transcriptional regulator [K07667]
- AL755_19145: potassium-transporting ATPase subunit A [K01546]
- AL755_19140: potassium transporter KtrB [K01547; EC 7.2.2.6]
- AL755_19135: potassium transporter KtrA [K01548]
- AL755_11435: cytochrome oxidase assembly protein [K02259; EC 1.17.99.9]
- AL755_12755: hypothetical protein [K07653; EC 2.7.13.3]
- AL755_12750: transcriptional regulator [K07669]
- AL755_01830: hypothetical protein [K08372; EC 3.4.21.-]
- AL755_16595: hypothetical protein [K08372; EC 3.4.21.-]
- AL755_16440: transcriptional regulator [K07670]
- AL755_21890: chromosomal replication initiation protein [K02313]
- AL755_15645: hypothetical protein [K14205; EC 2.3.2.3]
- AL755_06815: histidine kinase [K18351; EC 2.7.13.3]
- AL755_06820: transcriptional regulator [K18352]
- AL755_18560: hypothetical protein [K07260; EC 3.4.17.14]
- AL755_16885: hypothetical protein [K07260; EC 3.4.17.14]
- AL755_06825: peptidase M15 [K07260; EC 3.4.17.14]
- AL755_15810: hypothetical protein [K18353]
- AL755_07160: citrate lyase [K01644; EC 4.1.3.34]
- AL755_19030: aldolase [K01644; EC 4.1.3.34]
- AL755_10480: malate dehydrogenase [K00027; EC 1.1.1.38]
- AL755_10535: hypothetical protein [K07684]
- AL755_00415: hypothetical protein [K03563]
- AL755_20435: histidine kinase [K07778; EC 2.7.13.3]
- AL755_06905: hypothetical protein [K07778; EC 2.7.13.3]
- AL755_20440: LuxR family transcriptional regulator [K07693]
- AL755_06910: MerR family transcriptional regulator [K07693]
- AL755_10570: LuxR family transcriptional regulator [K11618]
- AL755_09355: histidine kinase [K07682; EC 2.7.13.3]
- AL755_09400: LuxR family transcriptional regulator [K07695]
- AL755_05935: hypothetical protein [K02651]
- AL755_05925: hypothetical protein [K02279]
- AL755_05920: pilus assembly protein CpaE [K02282]
- AL755_20180: secretion system protein E [K02283; EC 7.4.2.8]
- AL755_05915: pilus assembly protein CpaF [K02283; EC 7.4.2.8]
- AL755_16235: pilus assembly protein CpaF [K02283; EC 7.4.2.8]
- AL755_05910: type II secretion system protein F [K12510]
- AL755_16230: type II secretion system protein F [K12510]
- AL755_05905: secretion system protein [K12511]
- AL755_16225: type II secretion system protein F [K12511]
- AL755_14660: transcriptional regulator [K04751]
- AL755_08360: glutamine synthetase [K01915; EC 6.3.1.2]
- AL755_08625: glutamine synthetase [K01915; EC 6.3.1.2]
- AL755_18805: acetyl-CoA acetyltransferase [K00626; EC 2.3.1.9]
- AL755_16705: acetyl-CoA acetyltransferase [K00626; EC 2.3.1.9]
- AL755_11490: acetyl-CoA acetyltransferase [K00626; EC 2.3.1.9]
- AL755_11660: acetyl-CoA acetyltransferase [K00626; EC 2.3.1.9]
- AL755_07975: C4-dicarboxylate transporter [K11103]
- AL755_20290: Crp/Fnr family transcriptional regulator [K10914]
- AL755_08390: glutaminase [K01425; EC 3.5.1.2]
- AL755_08740: cytochrome BD ubiquinol oxidase subunit I [K00425; EC 7.1.1.7]
- AL755_08745: cytochrome C oxidase assembly protein [K00426; EC 7.1.1.7]
- AL755_06195: hypothetical protein [K25307; EC 3.1.3.48]
- AL755_16285: UDP-N-acetylglucosamine 2-epimerase [K01791; EC 5.1.3.14]

This pathway is Two-component system - Arthrobacter sp. ERGS1:01.
KEGG pathway are02020
Class: Environmental Information Processing > Signal transduction

Two-component signal transduction systems enable bacteria to sense, respond, and adapt to changes in their environment or in their intracellular state. Each two-component system consists of a sensor protein-histidine kinase (HK) and a response regulator (RR). In the prototypical two-component pathway, the sensor HK phosphorylates its own conserved His residue in response to a signal(s) in the environment. Subsequently, the phosphoryl group of HK is transferred onto a specific Asp residue on the RR. The activated RR can then effect changes in cellular physiology, often by regulating gene expression. Two-component pathways thus often enable cells to sense and respond to stimuli by inducing changes in transcription.
